Glycine, serine, alanine, and threonine metabolism in Lactococcus raffinolactis 4877
Subsystem of AGORA 1.03 Lactococcus raffinolactis 4877, a genome-scale metabolic model of Lactococcus raffinolactis 4877. It holds 13 reactions and 13 genes.

1. aspartate kinase, irreversible
   L-aspartate(1-) + ATP → 4-Phospho-L-aspartate + ADP  (cytosol)
   Genes: 1215915.3.peg.1293

2. aspartate-semialdehyde dehydrogenase, EC 1.2.1.11
   L-Aspartate 4-semialdehyde + NADP+ + phosphate ⇌ 4-Phospho-L-aspartate + H+ + NADPH  (cytosol)
   Genes: 1215915.3.peg.1393

3. choline dehydrogenase, EC 1.1.1, 1.1.1.1
   Choline + NAD+ → betaine aldehyde + H+ + NADH  (cytosol)
   Genes: g.25584.CDS.643

4. glycine cleavage complex, EC 2.1.2.10
   S-Aminomethyldihydrolipoylprotein + 5,6,7,8-Tetrahydrofolate → Dihydrolipolprotein + 5,10-Methylenetetrahydrofolate + Ammonium  (cytosol)
   Genes: g.25584.CDS.2275

5. Glycine Hydroxymethyltransferase, Reversible, EC 2.1.2.1
   L-serine + 5,6,7,8-Tetrahydrofolate ⇌ Glycine + H2O + 5,10-Methylenetetrahydrofolate  (cytosol)
   Genes: 1215915.3.peg.173

6. homoserine dehydrogenase (NADH)
   L-homoserine + NAD+ ⇌ L-Aspartate 4-semialdehyde + H+ + NADH  (cytosol)
   Genes: 1215915.3.peg.224

7. homoserine dehydrogenase (NADPH), EC 1.1.1.3
   L-homoserine + NADP+ ⇌ L-Aspartate 4-semialdehyde + H+ + NADPH  (cytosol)
   Genes: 1215915.3.peg.224

8. homoserine kinase, EC 2.7.1.39
   ATP + L-homoserine → ADP + H+ + O-phosphonato-L-homoserine(2-)  (cytosol)
   Genes: 1215915.3.peg.225

9. Threonine Synthase, EC 4.2.3.1
   H2O + O-phosphonato-L-homoserine(2-) → phosphate + L-threonine  (cytosol)
   Genes: 1215915.3.peg.763

10. L-Threonine Deaminase, EC 4.3.1.19
   L-threonine → 2-Oxobutanoate + Ammonium  (cytosol)
   Genes: 1215915.3.peg.727

11. 3-Phospho-D-glycerateNAD+ 2-oxidoreductase
   3-Phospho-D-glycerate + NAD+ ⇌ 3-phosphonatooxypyruvate(3-) + H+ + NADH  (cytosol)
   Genes: 1215915.3.peg.512 or 1215915.3.peg.926

12. Phosphoserine Transaminase, EC 2.6.1.52
   3-phosphonatooxypyruvate(3-) + L-glutamate(1-) → 2-Oxoglutarate + O-Phospho-L-serine  (cytosol)
   Genes: 1215915.3.peg.927

13. Phosphoserine Phosphatase (L-Serine), EC 3.1.3.3
   H2O + O-Phospho-L-serine → phosphate + L-serine  (cytosol)
   Genes: 1215915.3.peg.277